Alcanivorax-pacificus (paromita98/RECONSTRUCTION-OF-GENOME-SCALE-METABOLIC-MODEL): L-isoleucine biosynthesis I (from threonine)
Organism: Isoalcanivorax pacificus
23 reactions and 6 genes.

- L-Serine -> NH3 + Pyruvate in the cytosol. L-serine ammonia-lyase (EC 4.3.1.19, 4.2.1.16), no gene assigned.
- H+ + 2 Pyruvate -> CO2 + ALCTT in the cytosol. pyruvate:pyruvate acetaldehydetransferase (decarboxylating) (EC 2.2.1.6, 4.1.3.18), encoded by (NZ_CP004387_1_1315113_1313485 or NZ_CP004387_1_705470_707179) and NZ_CP004387_1_707182_707664.
- ALCTT + TPP <-> Pyruvate + 2-Hydroxyethyl-ThPP in the cytosol. 2-Acetolactate pyruvate-lyase (carboxylating) (EC 2.2.1.6, 4.1.3.18), encoded by (NZ_CP004387_1_1315113_1313485 or NZ_CP004387_1_705470_707179) and NZ_CP004387_1_707182_707664.
- H+ + Pyruvate + TPP -> CO2 + 2-Hydroxyethyl-ThPP in the cytosol. pyruvate:thiamin diphosphate acetaldehydetransferase (decarboxylating) (EC 1.2.4.1), encoded by (NZ_CP004387_1_1315113_1313485 or NZ_CP004387_1_705470_707179) and NZ_CP004387_1_707182_707664.
- 2-Hydroxyethyl-ThPP + 2-Oxobutyrate <-> TPP + 2-Aceto-2-hydroxybutanoate in the cytosol. (S)-2-Aceto-2-hydroxybutanoate pyruvate-lyase (carboxylating) (EC 2.2.1.6, 4.1.3.18), encoded by (NZ_CP004387_1_1315113_1313485 or NZ_CP004387_1_705470_707179) and NZ_CP004387_1_707182_707664.
- TPP + (2S)-2-hydroxy-2-methyl-3-oxobutanoate <-> Pyruvate + 2-Hydroxyethyl-ThPP in the cytosol. (S)-2-Acetolactate pyruvate-lyase (carboxylating) (EC 2.2.1.6, 4.1.3.18), encoded by (NZ_CP004387_1_1315113_1313485 or NZ_CP004387_1_705470_707179) and NZ_CP004387_1_707182_707664.
- H+ + Pyruvate + 2-Oxobutyrate -> CO2 + 2-Aceto-2-hydroxybutanoate in the cytosol. pyruvate:2-oxobutanoate acetaldehydetransferase (decarboxylating) (EC 2.2.1.6, 4.1.3.18), encoded by (NZ_CP004387_1_1315113_1313485 or NZ_CP004387_1_705470_707179) and NZ_CP004387_1_707182_707664.
- 2-Aceto-2-hydroxybutanoate <-> (R)-3-Hydroxy-3-methyl-2-oxopentanoate in the cytosol. (S)-2-Aceto-2-hydroxybutanoate:NADP+ oxidoreductase (isomerizing) (EC 1.1.1.86, 1.1.1.89), encoded by NZ_CP004387_1_730089_731102.
- NADP + 2,3-Dihydroxy-3-methylvalerate <-> H+ + NADPH + (R)-3-Hydroxy-3-methyl-2-oxopentanoate in the cytosol. (R)-2,3-Dihydroxy-3-methylpentanoate:NADP+ oxidoreductase (isomerizing) (EC 1.1.1.86, 1.1.1.89), encoded by NZ_CP004387_1_730089_731102.
- H+ + NADPH + 2-Aceto-2-hydroxybutanoate <-> NADP + 2,3-Dihydroxy-3-methylvalerate in the cytosol. ketol-acid reductoisomerase (2-Acetolactate) (EC 1.1.1.86, 1.1.1.89), encoded by NZ_CP004387_1_730089_731102.
- 2,3-Dihydroxy-3-methylvalerate -> H2O + 3MOP in the cytosol. (R)-2,3-Dihydroxy-3-methylpentanoate hydro-lyase (EC 4.2.1.9), encoded by NZ_CP004387_1_466888_465050.
- 2-Oxoglutarate + L-Isoleucine <-> L-Glutamate + 3MOP in the cytosol. L-Isoleucine:2-oxoglutarate aminotransferase (EC 2.6.1.42), no gene assigned.
- 2-Oxoglutarate + L-Leucine <-> L-Glutamate + 4MOP in the cytosol. L-Leucine:2-oxoglutarate aminotransferase (EC 2.6.1.42), no gene assigned.
- 2-Oxoglutarate + L-Valine <-> L-Glutamate + 3-Methyl-2-oxobutanoate in the cytosol. L-Valine:2-oxoglutarate aminotransferase (EC 2.6.1.42), no gene assigned.
- 2,3-Dihydroxy-3-methylvalerate -> H2O + (R)-2-Oxo-3-methylpentanoate in the cytosol. dihydroxy-acid dehydratase (2,3-dihydroxy-3-methylpentanoate) (EC 4.2.1.9), encoded by NZ_CP004387_1_466888_465050.
- H+ + 2 Pyruvate -> CO2 + (2S)-2-hydroxy-2-methyl-3-oxobutanoate in the cytosol. pyruvate:pyruvate acetaldehydetransferase (decarboxylating) (EC 2.2.1.6, 4.1.3.18), encoded by (NZ_CP004387_1_1315113_1313485 or NZ_CP004387_1_705470_707179) and NZ_CP004387_1_707182_707664.
- NADP + (2R)-2,3-dihydroxy-3-methylbutanoate <-> H+ + NADPH + (2S)-2-hydroxy-2-methyl-3-oxobutanoate in the cytosol. (R)-2,3-Dihydroxy-3-methylbutanoate:NADP+ oxidoreductase (isomerizing) (EC 1.1.1.86, 1.1.1.89), encoded by NZ_CP004387_1_730089_731102.
- (2S)-2-hydroxy-2-methyl-3-oxobutanoate <-> 2-Oxo-3-hydroxyisovalerate in the cytosol. (S)-2-Acetolactate methylmutase (EC 1.1.1.86, 1.1.1.89), encoded by NZ_CP004387_1_730089_731102.
- NADP + 2,3-Dihydroxy-isovalerate <-> H+ + NADPH + 2-Oxo-3-hydroxyisovalerate in the cytosol. (R)-2,3-Dihydroxy-3-methylbutanoate:NADP+ oxidoreductase (isomerizing) (EC 1.1.1.86, 1.1.1.89), encoded by NZ_CP004387_1_730089_731102.
- H+ + ALCTT + NADPH -> NADP + 2,3-Dihydroxy-isovalerate in the cytosol. 2,3-Dihydroxy-3-methylbutanoate:NADP+ oxidoreductase (isomerizing) (EC 1.1.1.86, 1.1.1.89), encoded by NZ_CP004387_1_730089_731102.
- 2,3-Dihydroxy-isovalerate -> H2O + 3-Methyl-2-oxobutanoate in the cytosol. 2,3-Dihydroxy-3-methylbutanoate hydro-lyase (EC 4.2.1.9), encoded by NZ_CP004387_1_466888_465050.
- L-Threonine -> NH3 + 2-Oxobutyrate in the cytosol. L-threonine ammonia-lyase (2-oxobutanoate-forming) (EC 4.3.1.19, 4.2.1.16), encoded by NZ_CP004387_1_192970_194520.
- (2R)-2,3-dihydroxy-3-methylbutanoate -> H2O + 3-Methyl-2-oxobutanoate in the cytosol. (R)-2,3-Dihydroxy-3-methylbutanoate hydro-lyase (EC 4.2.1.9), encoded by NZ_CP004387_1_466888_465050.

Genes: NZ_CP004387_1_1315113_1313485, NZ_CP004387_1_705470_707179, NZ_CP004387_1_707182_707664, NZ_CP004387_1_192970_194520, NZ_CP004387_1_466888_465050, NZ_CP004387_1_730089_731102